One subsystem of Parabacteroides merdae ATCC 43184 (cgj-tang/MAMBO_MCMC_run), a genome-scale metabolic model of Parabacteroides merdae ATCC 43184: 208 reactions and 14 genes (part 2 of 2).
The model file names no subsystems; reactions are grouped by the subsystem or pathway that their identifiers have in BiGG, VMH, KEGG or MetaCyc, so a group may be only a fragment of its pathway.

108. Phospholipase A2 (phosphatidate, n-C18:0), EC 3.1.1.4
   H2O + 1,2-dioctadecanoyl-sn-glycerol 3-phosphate -> 1-octadecanoyl-sn-glycerol 3-phosphate + H+ + octadecanoate (n-C18:0)  (cytosol)
   Genes: 0000000.0.peg.1491 [g515]

109. 1-octadecanoyl-sn-glycerol 3-phosphate O-acyltransferase (n-C18:0), EC 2.3.1.51
   1-octadecanoyl-sn-glycerol 3-phosphate + Octadecanoyl-ACP (n-C18:0ACP) -> acyl carrier protein + 1,2-dioctadecanoyl-sn-glycerol 3-phosphate  (cytosol)
   Genes: 0000000.0.peg.1540 [g37]

110. Lysophospholipase L1 (2-acylglycerophosphotidate, n-C18:0), EC 3.1.1.5
   1-octadecanoyl-sn-glycerol 3-phosphate + H2O -> Glycerol 3-phosphate + H+ + octadecanoate (n-C18:0)  (cytosol)
   Genes: 0000000.0.peg.1538 [g404]

111. Phospholipase A2 (phosphatidate, n-C14:0), EC 3.1.1.4
   H2O + 1,2-ditetradecanoyl-sn-glycerol 3-phosphate -> 1-tetradecanoyl-sn-glycerol 3-phosphate + H+ + tetradecanoate (n-C14:0)  (cytosol)
   Genes: 0000000.0.peg.1491 [g515]

112. Lysophospholipase L1 (2-acylglycerophosphotidate, n-C14:0), EC 3.1.1.5
   1-tetradecanoyl-sn-glycerol 3-phosphate + H2O -> Glycerol 3-phosphate + H+ + tetradecanoate (n-C14:0)  (cytosol)
   Genes: 0000000.0.peg.1538 [g404]

113. Phospholipase A2 (phosphatidylglycerol, n-C14:0), EC 3.1.1.4
   H2O + Phosphatidylglycerol (ditetradecanoyl, n-C14:0) -> 1-Acyl-sn-glycero-3-phosphoglycerol (n-C14:0) + H+ + tetradecanoate (n-C14:0)  (cytosol)
   Genes: 0000000.0.peg.1491 [g515]

114. Lysophospholipase L1 (2-acylglycerophosphoglycerol, n-C14:0), EC 3.1.1.5
   1-Acyl-sn-glycero-3-phosphoglycerol (n-C14:0) + H2O -> Glycerophosphoglycerol + H+ + tetradecanoate (n-C14:0)  (cytosol)
   Genes: 0000000.0.peg.1538 [g404]

115. Phosphatidylserine syntase (n-C14:0), EC 2.7.8.8
   CDP-1,2-ditetradecanoylglycerol + L-serine -> CMP + H+ + phosphatidylserine (ditetradecanoyl, n-C14:0)  (cytosol)
   Genes: 0000000.0.peg.526 [g543]

116. Phosphatidylserine decarboxylase (n-C14:0), EC 4.1.1.65
   H+ + phosphatidylserine (ditetradecanoyl, n-C14:0) -> CO2 + phosphatidylethanolamine (ditetradecanoyl, n-C14:0)  (cytosol)
   Genes: 0000000.0.peg.527 [g539]

117. Phospholipase A1 (phosphatidylethanolamine, n-C14:0), EC 3.1.1.32
   H2O + phosphatidylethanolamine (ditetradecanoyl, n-C14:0) -> 2-Acyl-sn-glycero-3-phosphoethanolamine (n-C14:0) + H+ + tetradecanoate (n-C14:0)  (cytosol)
   Genes: 0000000.0.peg.1491 [g515]

118. Lysophospholipase L2 (2-acylglycerophosphoethanolamine, n-C14:0), EC 3.1.1.5
   2-Acyl-sn-glycero-3-phosphoethanolamine (n-C14:0) + H2O -> sn-Glycero-3-phosphoethanolamine + H+ + tetradecanoate (n-C14:0)  (cytosol)
   Genes: 0000000.0.peg.1538 [g404]

119. Phospholipase A2 (phosphatidylethanolamine, n-C14:0), EC 3.1.1.4
   H2O + phosphatidylethanolamine (ditetradecanoyl, n-C14:0) -> 1-Acyl-sn-glycero-3-phosphoethanolamine (n-C14:0) + H+ + tetradecanoate (n-C14:0)  (cytosol)
   Genes: 0000000.0.peg.1491 [g515]

120. Lysophospholipase L1 (2-acylglycerophosphoethanolamine, n-C14:0), EC 3.1.1.5
   1-Acyl-sn-glycero-3-phosphoethanolamine (n-C14:0) + H2O -> sn-Glycero-3-phosphoethanolamine + H+ + tetradecanoate (n-C14:0)  (cytosol)
   Genes: 0000000.0.peg.1538 [g404]

121. palmitoyl-1-acylglycerol-3-phosphate O-acyltransferase, EC 2.3.1.51
   1-hexadecanoyl-sn-glycerol 3-phosphate + Palmitoyl-CoA (n-C16:0CoA) -> CoA + 1,2-dihexadecanoyl-sn-glycerol 3-phosphate  (cytosol)
   Genes: 0000000.0.peg.1540 [g37]

122. CDP-diacylglycerol synthetase (n-C16:0), EC 2.7.7.41
   CTP + H+ + 1,2-dihexadecanoyl-sn-glycerol 3-phosphate -> CDP-1,2-dihexadecanoylglycerol + Diphosphate  (cytosol)
   Genes: 0000000.0.peg.3198 [g194]

123. Phosphatidylserine syntase (n-C16:0), EC 2.7.8.8
   CDP-1,2-dihexadecanoylglycerol + L-serine -> CMP + H+ + phosphatidylserine (dihexadecanoyl, n-C16:0)  (cytosol)
   Genes: 0000000.0.peg.526 [g543]

124. Phosphatidylserine decarboxylase (n-C16:0), EC 4.1.1.65
   H+ + phosphatidylserine (dihexadecanoyl, n-C16:0) -> CO2 + phosphatidylethanolamine (dihexadecanoyl, n-C16:0)  (cytosol)
   Genes: 0000000.0.peg.527 [g539]

125. Phospholipase A2 (phosphatidylethanolamine, n-C16:0), EC 3.1.1.4
   H2O + phosphatidylethanolamine (dihexadecanoyl, n-C16:0) -> 1-Acyl-sn-glycero-3-phosphoethanolamine (n-C16:0) + H+ + Hexadecanoate (n-C16:0)  (cytosol)
   Genes: 0000000.0.peg.1491 [g515]

126. Lysophospholipase L1 (2-acylglycerophosphoethanolamine, n-C16:0), EC 3.1.1.5
   1-Acyl-sn-glycero-3-phosphoethanolamine (n-C16:0) + H2O -> sn-Glycero-3-phosphoethanolamine + H+ + Hexadecanoate (n-C16:0)  (cytosol)
   Genes: 0000000.0.peg.1538 [g404]

127. Phospholipase A1 (phosphatidate, n-C16:0), EC 3.1.1.32
   H2O + 1,2-dihexadecanoyl-sn-glycerol 3-phosphate -> 2-hexadecanoyl-sn-glycerol 3-phosphate + Hexadecanoate (n-C16:0)  (cytosol)
   Genes: 0000000.0.peg.1491 [g515]

128. Lysophospholipase L2 (2-acylglycerophosphotidate, n-C16:0), EC 3.1.1.5
   2-hexadecanoyl-sn-glycerol 3-phosphate + H2O -> Glycerol 3-phosphate + 2 H+ + Hexadecanoate (n-C16:0)  (cytosol)
   Genes: 0000000.0.peg.1538 [g404]

129. Phospholipase A2 (phosphatidate, n-C16:0), EC 3.1.1.4
   H2O + 1,2-dihexadecanoyl-sn-glycerol 3-phosphate -> 1-hexadecanoyl-sn-glycerol 3-phosphate + H+ + Hexadecanoate (n-C16:0)  (cytosol)
   Genes: 0000000.0.peg.1491 [g515]

130. 1-hexadecanoyl-sn-glycerol 3-phosphate O-acyltransferase (n-C16:0), EC 2.3.1.51
   1-hexadecanoyl-sn-glycerol 3-phosphate + Palmitoyl-ACP (n-C16:0ACP) -> acyl carrier protein + 1,2-dihexadecanoyl-sn-glycerol 3-phosphate  (cytosol)
   Genes: 0000000.0.peg.1540 [g37]

131. Lysophospholipase L1 (2-acylglycerophosphotidate, n-C16:0), EC 3.1.1.5
   1-hexadecanoyl-sn-glycerol 3-phosphate + H2O -> Glycerol 3-phosphate + H+ + Hexadecanoate (n-C16:0)  (cytosol)
   Genes: 0000000.0.peg.1538 [g404]

132. isotetradecanoyl-1-acylglycerol-3-phosphate O-acyltransferase, EC 2.3.1.51
   1-isotetradecanoyl-sn-glycerol 3-phosphate (12-methyl-tridecanoyl, iso-C14) + fa1coa,Iso-C14:0 CoA Isotetradecanoyl-CoA -> CoA + H+ + 1,2-diisotetradecanoyl-sn-glycerol 3-phosphate (12-methyl-tridecanoyl, iso-C14)  (cytosol)
   Genes: 0000000.0.peg.1540 [g37]

133. isotetradecanoyl-phosphatidate cytidylyltransferase, EC 2.7.7.41
   CTP + H+ + 1,2-diisotetradecanoyl-sn-glycerol 3-phosphate (12-methyl-tridecanoyl, iso-C14) -> CDP-1,2-diisotetradecanoylglycerol (12-methyl-tridecanoyl, iso-C14) + Diphosphate  (cytosol)
   Genes: 0000000.0.peg.3198 [g194]

134. isotetradecanoyl-CDPdiacylglycerol-serine O-phosphatidyltransferase, EC 2.7.8.8
   CDP-1,2-diisotetradecanoylglycerol (12-methyl-tridecanoyl, iso-C14) + L-serine -> CMP + H+ + Phosphatidylserine (12-methyl-tridecanoyl, iso-C14)  (cytosol)
   Genes: 0000000.0.peg.526 [g543]

135. isotetradecanoyl-phosphatidylserine decarboxylase, EC 4.1.1.65
   H+ + Phosphatidylserine (12-methyl-tridecanoyl, iso-C14) -> CO2 + Phosphatidylethanolamine (12-methyl-tridecanoyl, iso-C14)  (cytosol)
   Genes: 0000000.0.peg.527 [g539]

136. isopentadecanoyl-1-acylglycerol-3-phosphate O-acyltransferase, EC 2.3.1.51
   1-isopentadecanoyl-sn-glycerol 3-phosphate (13-methyl-tetradecanoyl, iso-C15) + fa3coa,Iso-C15:0 CoA Isopentadecanoyl-CoA -> CoA + H+ + 1,2-diisopentadecanoyl-sn-glycerol 3-phosphate (13-methyl-tetradecanoyl, iso-C15)  (cytosol)
   Genes: 0000000.0.peg.1540 [g37]

137. isopentadecanoyl-phosphatidate cytidylyltransferase, EC 2.7.7.41
   CTP + H+ + 1,2-diisopentadecanoyl-sn-glycerol 3-phosphate (13-methyl-tetradecanoyl, iso-C15) -> CDP-1,2-diisopentadecanoylglycerol (13-methyl-tetradecanoyl, iso-C15) + Diphosphate  (cytosol)
   Genes: 0000000.0.peg.3198 [g194]

138. isopentadecanoyl-CDPdiacylglycerol-serine O-phosphatidyltransferase, EC 2.7.8.8
   CDP-1,2-diisopentadecanoylglycerol (13-methyl-tetradecanoyl, iso-C15) + L-serine -> CMP + H+ + Phosphatidylserine (13-methyl-tetradecanoyl, iso-C15)  (cytosol)
   Genes: 0000000.0.peg.526 [g543]

139. isopentadecanoyl-phosphatidylserine decarboxylase, EC 4.1.1.65
   H+ + Phosphatidylserine (13-methyl-tetradecanoyl, iso-C15) -> CO2 + Phosphatidylethanolamine (13-methyl-tetradecanoyl, iso-C15)  (cytosol)
   Genes: 0000000.0.peg.527 [g539]

140. isoheptadecanoyl-1-acylglycerol-3-phosphate O-acyltransferase, EC 2.3.1.51
   1-isoheptadecanoyl-sn-glycerol 3-phosphate (15-methyl-hexadecanoyl, iso-C17) + fa11coa, Iso-C17:0 CoA Isoheptadecanoyl-CoA -> CoA + 1,2-diisoheptadecanoyl-sn-glycerol 3-phosphate (15-methyl-hexadecanoyl, iso-C17)  (cytosol)
   Genes: 0000000.0.peg.1540 [g37]

141. isoheptadecanoyl-phosphatidate cytidylyltransferase, EC 2.7.7.41
   CTP + H+ + 1,2-diisoheptadecanoyl-sn-glycerol 3-phosphate (15-methyl-hexadecanoyl, iso-C17) -> CDP-1,2-diisoheptadecanoylglycerol (15-methyl-hexadecanoyl, iso-C17) + Diphosphate  (cytosol)
   Genes: 0000000.0.peg.3198 [g194]

142. isoheptadecanoyl-CDPdiacylglycerol-serine O-phosphatidyltransferase, EC 2.7.8.8
   CDP-1,2-diisoheptadecanoylglycerol (15-methyl-hexadecanoyl, iso-C17) + L-serine -> CMP + H+ + Phosphatidylserine (15-methyl-hexadecanoyl, iso-C17)  (cytosol)
   Genes: 0000000.0.peg.526 [g543]

143. isoheptadecanoyl-phosphatidylserine decarboxylase, EC 4.1.1.65
   H+ + Phosphatidylserine (15-methyl-hexadecanoyl, iso-C17) -> CO2 + Phosphatidylethanolamine (15-methyl-hexadecanoyl, iso-C17)  (cytosol)
   Genes: 0000000.0.peg.527 [g539]

144. isoheptadecanoyl-phosphatidic acid phosphatase, EC 3.1.3.4
   H2O + 1,2-diisoheptadecanoyl-sn-glycerol 3-phosphate (15-methyl-hexadecanoyl, iso-C17) -> 1,2-Diisoheptadecanoyl-sn-glycerol + phosphate  (cytosol)

145. isoheptadecanoyl-Diacylglycerol kinase, EC 2.7.1.107
   1,2-Diisoheptadecanoyl-sn-glycerol + ATP -> ADP + H+ + 1,2-diisoheptadecanoyl-sn-glycerol 3-phosphate (15-methyl-hexadecanoyl, iso-C17)  (cytosol)
   Genes: 0000000.0.peg.1230 [g190]

146. isohexadecanoyl-1-acylglycerol-3-phosphate O-acyltransferase, EC 2.3.1.51
   1-isohexadecanoyl-sn-glycerol 3-phosphate (14-methyl-pentadecanoyl, iso-C16) + fa6coa,Iso-C16:0 CoA Isohexadecanoyl-CoA -> CoA + H+ + 1,2-diisohexadecanoyl-sn-glycerol 3-phosphate (14-methyl-pentadecanoyl, iso-C16)  (cytosol)
   Genes: 0000000.0.peg.1540 [g37]

147. isohexadecanoyl-phosphatidate cytidylyltransferase, EC 2.7.7.41
   CTP + H+ + 1,2-diisohexadecanoyl-sn-glycerol 3-phosphate (14-methyl-pentadecanoyl, iso-C16) -> CDP-1,2-diisohexadecanoylglycerol (14-methyl-pentadecanoyl, iso-C16) + Diphosphate  (cytosol)
   Genes: 0000000.0.peg.3198 [g194]

148. isohexadecanoyl-CDPdiacylglycerol-serine O-phosphatidyltransferase, EC 2.7.8.8
   CDP-1,2-diisohexadecanoylglycerol (14-methyl-pentadecanoyl, iso-C16) + L-serine -> CMP + H+ + Phosphatidylserine (14-methyl-pentadecanoyl, iso-C16)  (cytosol)
   Genes: 0000000.0.peg.526 [g543]

149. isohexadecanoyl-phosphatidylserine decarboxylase, EC 4.1.1.65
   H+ + Phosphatidylserine (14-methyl-pentadecanoyl, iso-C16) -> CO2 + Phosphatidylethanolamine (14-methyl-pentadecanoyl, iso-C16)  (cytosol)
   Genes: 0000000.0.peg.527 [g539]

150. anteisopentadecanoyl-1-acylglycerol-3-phosphate O-acyltransferase, EC 2.3.1.51
   1-anteisopentadecanoyl-sn-glycerol 3-phosphate (12-methyl-tetradecanoyl, anteiso-C15) + fa4coa,Anteiso-C15:0 CoA Anteisopentadecanoyl-CoA -> CoA + H+ + 1,2-dianteisopentadecanoyl-sn-glycerol 3-phosphate (12-methyl-tetradecanoyl, anteiso-C15)  (cytosol)
   Genes: 0000000.0.peg.1540 [g37]

151. anteisopentadecanoyl-phosphatidate cytidylyltransferase, EC 2.7.7.41
   CTP + H+ + 1,2-dianteisopentadecanoyl-sn-glycerol 3-phosphate (12-methyl-tetradecanoyl, anteiso-C15) -> CDP-1,2-dianteisopentadecanoylglycerol (12-methyl-tetradecanoyl, anteiso-C15) + Diphosphate  (cytosol)
   Genes: 0000000.0.peg.3198 [g194]

152. anteisopentadecanoyl-CDPdiacylglycerol-serine O-phosphatidyltransferase, EC 2.7.8.8
   CDP-1,2-dianteisopentadecanoylglycerol (12-methyl-tetradecanoyl, anteiso-C15) + L-serine -> CMP + H+ + Phosphatidylserine (12-methyl-tetradecanoyl, anteiso-C15)  (cytosol)
   Genes: 0000000.0.peg.526 [g543]

153. anteisopentadecanoyl-phosphatidylserine decarboxylase, EC 4.1.1.65
   H+ + Phosphatidylserine (12-methyl-tetradecanoyl, anteiso-C15) -> CO2 + Phosphatidylethanolamine (12-methyl-tetradecanoyl, anteiso-C15)  (cytosol)
   Genes: 0000000.0.peg.527 [g539]

154. anteisoheptadecanoyl-1-acylglycerol-3-phosphate O-acyltransferase, EC 2.3.1.51
   1-anteisoheptadecanoyl-sn-glycerol 3-phosphate (14-methyl-hexadecanoyl, anteiso-C17) + fa12coa,Anteiso-C17:0 CoA Anteisoheptadecanoyl-CoA -> CoA + 1,2-dianteisoheptadecanoyl-sn-glycerol 3-phosphate (14-methyl-hexadecanoyl, anteiso-C17)  (cytosol)
   Genes: 0000000.0.peg.1540 [g37]

155. anteisoheptadecanoyl-phosphatidate cytidylyltransferase, EC 2.7.7.41
   CTP + H+ + 1,2-dianteisoheptadecanoyl-sn-glycerol 3-phosphate (14-methyl-hexadecanoyl, anteiso-C17) -> CDP-1,2-dianteisoheptadecanoylglycerol (14-methyl-hexadecanoyl, anteiso-C17) + Diphosphate  (cytosol)
   Genes: 0000000.0.peg.3198 [g194]

156. anteisoheptadecanoyl-CDPdiacylglycerol-serine O-phosphatidyltransferase, EC 2.7.8.8
   CDP-1,2-dianteisoheptadecanoylglycerol (14-methyl-hexadecanoyl, anteiso-C17) + L-serine -> CMP + H+ + Phosphatidylserine (14-methyl-hexadecanoyl, anteiso-C17)  (cytosol)
   Genes: 0000000.0.peg.526 [g543]

157. anteisoheptadecanoyl-phosphatidylserine decarboxylase, EC 4.1.1.65
   H+ + Phosphatidylserine (14-methyl-hexadecanoyl, anteiso-C17) -> CO2 + Phosphatidylethanolamine (14-methyl-hexadecanoyl, anteiso-C17)  (cytosol)
   Genes: 0000000.0.peg.527 [g539]

158. anteisoheptadecanoyl-phosphatidic acid phosphatase, EC 3.1.3.4
   H2O + 1,2-dianteisoheptadecanoyl-sn-glycerol 3-phosphate (14-methyl-hexadecanoyl, anteiso-C17) -> 1,2-Dianteisoheptadecanoyl-sn-glycerol + phosphate  (cytosol)

159. anteisoheptadecanoyl-Diacylglycerol kinase, EC 2.7.1.107
   1,2-Dianteisoheptadecanoyl-sn-glycerol + ATP -> ADP + H+ + 1,2-dianteisoheptadecanoyl-sn-glycerol 3-phosphate (14-methyl-hexadecanoyl, anteiso-C17)  (cytosol)
   Genes: 0000000.0.peg.1230 [g190]

160. diacylglycerol kinase (n-C12:0), EC 2.7.1.107
   1,2-Diacyl-sn-glycerol (didodecanoyl, n-C12:0) + ATP -> ADP + H+ + 1,2-didodecanoyl-sn-glycerol 3-phosphate  (cytosol)
   Genes: 0000000.0.peg.1230 [g190]

161. CDP-diacylglycerol synthetase (n-C12:0), EC 2.7.7.41
   CTP + H+ + 1,2-didodecanoyl-sn-glycerol 3-phosphate -> CDP-1,2-didodecanoylglycerol + Diphosphate  (cytosol)
   Genes: 0000000.0.peg.3198 [g194]

162. Phosphatidylserine syntase (n-C12:0), EC 2.7.8.8
   CDP-1,2-didodecanoylglycerol + L-serine -> CMP + H+ + phosphatidylserine (didodecanoyl, n-C12:0)  (cytosol)
   Genes: 0000000.0.peg.526 [g543]

163. Phosphatidylserine decarboxylase (n-C12:0), EC 4.1.1.65
   H+ + phosphatidylserine (didodecanoyl, n-C12:0) -> CO2 + phosphatidylethanolamine (didodecanoyl, n-C12:0)  (cytosol)
   Genes: 0000000.0.peg.527 [g539]

164. Phospholipase A1 (phosphatidylethanolamine, n-C12:0), EC 3.1.1.32
   H2O + phosphatidylethanolamine (didodecanoyl, n-C12:0) -> 2-Acyl-sn-glycero-3-phosphoethanolamine (n-C12:0) + laurate + H+  (cytosol)
   Genes: 0000000.0.peg.1491 [g515]

165. Lysophospholipase L2 (2-acylglycerophosphoethanolamine, n-C12:0), EC 3.1.1.5
   2-Acyl-sn-glycero-3-phosphoethanolamine (n-C12:0) + H2O -> laurate + sn-Glycero-3-phosphoethanolamine + H+  (cytosol)
   Genes: 0000000.0.peg.1538 [g404]

166. Phospholipase A2 (phosphatidylethanolamine, n-C12:0), EC 3.1.1.4
   H2O + phosphatidylethanolamine (didodecanoyl, n-C12:0) -> 1-Acyl-sn-glycero-3-phosphoethanolamine (n-C12:0) + laurate + H+  (cytosol)
   Genes: 0000000.0.peg.1491 [g515]

167. Lysophospholipase L1 (2-acylglycerophosphoethanolamine, n-C12:0), EC 3.1.1.5
   1-Acyl-sn-glycero-3-phosphoethanolamine (n-C12:0) + H2O -> laurate + sn-Glycero-3-phosphoethanolamine + H+  (cytosol)
   Genes: 0000000.0.peg.1538 [g404]

168. Phospholipase A1 (phosphatidate, n-C12:0), EC 3.1.1.32
   H2O + 1,2-didodecanoyl-sn-glycerol 3-phosphate -> 2-dodecanoyl-sn-glycerol 3-phosphate + laurate  (cytosol)
   Genes: 0000000.0.peg.1491 [g515]

169. Lysophospholipase L2 (2-acylglycerophosphotidate, n-C12:0), EC 3.1.1.5
   2-dodecanoyl-sn-glycerol 3-phosphate + H2O -> laurate + Glycerol 3-phosphate + 2 H+  (cytosol)
   Genes: 0000000.0.peg.1538 [g404]

170. Phospholipase A2 (phosphatidate, n-C12:0), EC 3.1.1.4
   H2O + 1,2-didodecanoyl-sn-glycerol 3-phosphate -> 1-acyl-sn-glycerol 3-phosphate(2-) + laurate + H+  (cytosol)
   Genes: 0000000.0.peg.1491 [g515]

171. 1-tetradecanoyl-sn-glycerol 3-phosphate O-acyltransferase (n-C12:0), EC 2.3.1.51
   1-acyl-sn-glycerol 3-phosphate(2-) + Dodecanoyl-ACP (n-C12:0ACP) -> acyl carrier protein + 1,2-didodecanoyl-sn-glycerol 3-phosphate  (cytosol)
   Genes: 0000000.0.peg.1540 [g37]

172. Lysophospholipase L1 (2-acylglycerophosphotidate, n-C12:0), EC 3.1.1.5
   1-acyl-sn-glycerol 3-phosphate(2-) + H2O -> laurate + Glycerol 3-phosphate + H+  (cytosol)
   Genes: 0000000.0.peg.1538 [g404]

173. diacylglycerol kinase (n-C14:0), EC 2.7.1.107
   1,2-Diacyl-sn-glycerol (ditetradecanoyl, n-C14:0) + ATP -> ADP + H+ + 1,2-ditetradecanoyl-sn-glycerol 3-phosphate  (cytosol)
   Genes: 0000000.0.peg.1230 [g190]

174. diacylglycerol kinase (n-C14:1), EC 2.7.1.107
   1,2-Diacyl-sn-glycerol (ditetradec-7-enoyl, n-C14:1) + ATP -> ADP + H+ + 1,2-ditetradec-7-enoyl-sn-glycerol 3-phosphate  (cytosol)
   Genes: 0000000.0.peg.1230 [g190]

175. CDP-diacylglycerol synthetase (n-C14:1), EC 2.7.7.41
   CTP + H+ + 1,2-ditetradec-7-enoyl-sn-glycerol 3-phosphate -> CDP-1,2-ditetradec-7-enoylglycerol + Diphosphate  (cytosol)
   Genes: 0000000.0.peg.3198 [g194]

176. Phosphatidylserine syntase (n-C14:1), EC 2.7.8.8
   CDP-1,2-ditetradec-7-enoylglycerol + L-serine -> CMP + H+ + phosphatidylserine (ditetradec-7-enoyl, n-C14:1)  (cytosol)
   Genes: 0000000.0.peg.526 [g543]

177. Phosphatidylserine decarboxylase (n-C14:1), EC 4.1.1.65
   H+ + phosphatidylserine (ditetradec-7-enoyl, n-C14:1) -> CO2 + phosphatidylethanolamine (ditetradec-7-enoyl, n-C14:1)  (cytosol)
   Genes: 0000000.0.peg.527 [g539]

178. Phospholipase A1 (phosphatidylethanolamine, n-C14:1), EC 3.1.1.32
   H2O + phosphatidylethanolamine (ditetradec-7-enoyl, n-C14:1) -> 2-Acyl-sn-glycero-3-phosphoethanolamine (n-C14:1) + H+ + tetradecenoate (n-C14:1)  (cytosol)
   Genes: 0000000.0.peg.1491 [g515]

179. Lysophospholipase L2 (2-acylglycerophosphoethanolamine, n-C14:1), EC 3.1.1.5
   2-Acyl-sn-glycero-3-phosphoethanolamine (n-C14:1) + H2O -> sn-Glycero-3-phosphoethanolamine + H+ + tetradecenoate (n-C14:1)  (cytosol)
   Genes: 0000000.0.peg.1538 [g404]

180. Phospholipase A2 (phosphatidylethanolamine, n-C14:1), EC 3.1.1.4
   H2O + phosphatidylethanolamine (ditetradec-7-enoyl, n-C14:1) -> 1-Acyl-sn-glycero-3-phosphoethanolamine (n-C14:1) + H+ + tetradecenoate (n-C14:1)  (cytosol)
   Genes: 0000000.0.peg.1491 [g515]

181. Lysophospholipase L1 (2-acylglycerophosphoethanolamine, n-C14:1), EC 3.1.1.5
   1-Acyl-sn-glycero-3-phosphoethanolamine (n-C14:1) + H2O -> sn-Glycero-3-phosphoethanolamine + H+ + tetradecenoate (n-C14:1)  (cytosol)
   Genes: 0000000.0.peg.1538 [g404]

182. Phospholipase A1 (phosphatidate, n-C14:1), EC 3.1.1.32
   H2O + 1,2-ditetradec-7-enoyl-sn-glycerol 3-phosphate -> 2-tetradec-7-enoyl-sn-glycerol 3-phosphate + tetradecenoate (n-C14:1)  (cytosol)
   Genes: 0000000.0.peg.1491 [g515]

183. Lysophospholipase L2 (2-acylglycerophosphotidate, n-C14:1), EC 3.1.1.5
   2-tetradec-7-enoyl-sn-glycerol 3-phosphate + H2O -> Glycerol 3-phosphate + 2 H+ + tetradecenoate (n-C14:1)  (cytosol)
   Genes: 0000000.0.peg.1538 [g404]

184. Phospholipase A2 (phosphatidate, n-C14:1), EC 3.1.1.4
   H2O + 1,2-ditetradec-7-enoyl-sn-glycerol 3-phosphate -> 1-tetradec-7-enoyl-sn-glycerol 3-phosphate + H+ + tetradecenoate (n-C14:1)  (cytosol)
   Genes: 0000000.0.peg.1491 [g515]

185. 1-tetradec-7-enoyl-sn-glycerol 3-phosphate O-acyltransferase (n-C14:1), EC 2.3.1.51
   1-tetradec-7-enoyl-sn-glycerol 3-phosphate + cis-tetradec-7-enoyl-[acyl-carrier protein] (n-C14:1) -> acyl carrier protein + 1,2-ditetradec-7-enoyl-sn-glycerol 3-phosphate  (cytosol)
   Genes: 0000000.0.peg.1540 [g37]

186. Lysophospholipase L1 (2-acylglycerophosphotidate, n-C14:1), EC 3.1.1.5
   1-tetradec-7-enoyl-sn-glycerol 3-phosphate + H2O -> Glycerol 3-phosphate + H+ + tetradecenoate (n-C14:1)  (cytosol)
   Genes: 0000000.0.peg.1538 [g404]

187. diacylglycerol kinase (n-C16:0), EC 2.7.1.107
   1,2-Diacyl-sn-glycerol (dihexadecanoyl, n-C16:0) + ATP -> ADP + H+ + 1,2-dihexadecanoyl-sn-glycerol 3-phosphate  (cytosol)
   Genes: 0000000.0.peg.1230 [g190]

188. diacylglycerol kinase (n-C16:1), EC 2.7.1.107
   1,2-Diacyl-sn-glycerol (dihexadec-9-enoyl, n-C16:1) + ATP -> ADP + H+ + 1,2-dihexadec-9-enoyl-sn-glycerol 3-phosphate  (cytosol)
   Genes: 0000000.0.peg.1230 [g190]

189. CDP-diacylglycerol synthetase (n-C16:1), EC 2.7.7.41
   CTP + H+ + 1,2-dihexadec-9-enoyl-sn-glycerol 3-phosphate -> CDP-1,2-dihexadec-9-enoylglycerol + Diphosphate  (cytosol)
   Genes: 0000000.0.peg.3198 [g194]

190. Phosphatidylserine syntase (n-C16:1), EC 2.7.8.8
   CDP-1,2-dihexadec-9-enoylglycerol + L-serine -> CMP + H+ + phosphatidylserine (dihexadec-9-enoyl, n-C16:1)  (cytosol)
   Genes: 0000000.0.peg.526 [g543]

191. Phosphatidylserine decarboxylase (n-C16:1), EC 4.1.1.65
   H+ + phosphatidylserine (dihexadec-9-enoyl, n-C16:1) -> CO2 + phosphatidylethanolamine (dihexadec-9enoyl, n-C16:1)  (cytosol)
   Genes: 0000000.0.peg.527 [g539]

192. Phospholipase A1 (phosphatidylethanolamine, n-C16:1), EC 3.1.1.32
   H2O + phosphatidylethanolamine (dihexadec-9enoyl, n-C16:1) -> 2-Acyl-sn-glycero-3-phosphoethanolamine (n-C16:1) + H+ + Hexadecenoate (n-C16:1)  (cytosol)
   Genes: 0000000.0.peg.1491 [g515]

193. Lysophospholipase L2 (2-acylglycerophosphoethanolamine, n-C16:1), EC 3.1.1.5
   2-Acyl-sn-glycero-3-phosphoethanolamine (n-C16:1) + H2O -> sn-Glycero-3-phosphoethanolamine + H+ + Hexadecenoate (n-C16:1)  (cytosol)
   Genes: 0000000.0.peg.1538 [g404]

194. Phospholipase A2 (phosphatidylethanolamine, n-C16:1), EC 3.1.1.4
   H2O + phosphatidylethanolamine (dihexadec-9enoyl, n-C16:1) -> 1-Acyl-sn-glycero-3-phosphoethanolamine (n-C16:1) + H+ + Hexadecenoate (n-C16:1)  (cytosol)
   Genes: 0000000.0.peg.1491 [g515]

195. Lysophospholipase L1 (2-acylglycerophosphoethanolamine, n-C16:1), EC 3.1.1.5
   1-Acyl-sn-glycero-3-phosphoethanolamine (n-C16:1) + H2O -> sn-Glycero-3-phosphoethanolamine + H+ + Hexadecenoate (n-C16:1)  (cytosol)
   Genes: 0000000.0.peg.1538 [g404]

196. Phospholipase A1 (phosphatidate, n-C16:1), EC 3.1.1.32
   H2O + 1,2-dihexadec-9-enoyl-sn-glycerol 3-phosphate -> 2-hexadec-9-enoyl-sn-glycerol 3-phosphate + Hexadecenoate (n-C16:1)  (cytosol)
   Genes: 0000000.0.peg.1491 [g515]

197. Lysophospholipase L2 (2-acylglycerophosphotidate, n-C16:1), EC 3.1.1.5
   2-hexadec-9-enoyl-sn-glycerol 3-phosphate + H2O -> Glycerol 3-phosphate + 2 H+ + Hexadecenoate (n-C16:1)  (cytosol)
   Genes: 0000000.0.peg.1538 [g404]

198. Phospholipase A2 (phosphatidate, n-C16:1), EC 3.1.1.4
   H2O + 1,2-dihexadec-9-enoyl-sn-glycerol 3-phosphate -> 1-hexadec-9-enoyl-sn-glycerol 3-phosphate + H+ + Hexadecenoate (n-C16:1)  (cytosol)
   Genes: 0000000.0.peg.1491 [g515]

199. 1-hexadec-7-enoyl-sn-glycerol 3-phosphate O-acyltransferase (n-C16:1), EC 2.3.1.51
   1-hexadec-9-enoyl-sn-glycerol 3-phosphate + cis-hexadec-9-enoyl-[acyl-carrier protein] (n-C16:1) -> acyl carrier protein + 1,2-dihexadec-9-enoyl-sn-glycerol 3-phosphate  (cytosol)
   Genes: 0000000.0.peg.1540 [g37]

200. Lysophospholipase L1 (2-acylglycerophosphotidate, n-C16:1), EC 3.1.1.5
   1-hexadec-9-enoyl-sn-glycerol 3-phosphate + H2O -> Glycerol 3-phosphate + H+ + Hexadecenoate (n-C16:1)  (cytosol)
   Genes: 0000000.0.peg.1538 [g404]

201. diacylglycerol kinase (n-C18:1), EC 2.7.1.107
   1,2-Diacyl-sn-glycerol (dioctadec-11-enoyl, n-C18:1) + ATP -> ADP + H+ + 1,2-dioctadec-11-enoyl-sn-glycerol 3-phosphate  (cytosol)
   Genes: 0000000.0.peg.1230 [g190]

202. Glycerophosphodiester phosphodiesterase (Glycerophosphocholine), EC 3.1.4.46
   sn-Glycero-3-phosphocholine + H2O -> Choline + Glycerol 3-phosphate + H+  (cytosol)
   Genes: 0000000.0.peg.106 [g330] or 0000000.0.peg.3157 [g331]

203. anteisopentadecanoyl-Diacylglycerol kinase, EC 2.7.1.107
   1,2-Dianteisopentadecanoyl-sn-glycerol + ATP -> ADP + H+ + 1,2-dianteisopentadecanoyl-sn-glycerol 3-phosphate (12-methyl-tetradecanoyl, anteiso-C15)  (cytosol)
   Genes: 0000000.0.peg.1230 [g190]

204. isohexadecanoyl-Diacylglycerol kinase, EC 2.7.1.107
   1,2-Diisohexadecanoyl-sn-glycerol + ATP -> ADP + H+ + 1,2-diisohexadecanoyl-sn-glycerol 3-phosphate (14-methyl-pentadecanoyl, iso-C16)  (cytosol)
   Genes: 0000000.0.peg.1230 [g190]

205. isopentadecanoyl-Diacylglycerol kinase, EC 2.7.1.107
   1,2-Diisopentadecanoyl-sn-glycerol + ATP -> ADP + H+ + 1,2-diisopentadecanoyl-sn-glycerol 3-phosphate (13-methyl-tetradecanoyl, iso-C15)  (cytosol)
   Genes: 0000000.0.peg.1230 [g190]

206. isotetradecanoyl-Diacylglycerol kinase, EC 2.7.1.107
   1,2-Diisotetradecanoyl-sn-glycerol + ATP -> ADP + H+ + 1,2-diisotetradecanoyl-sn-glycerol 3-phosphate (12-methyl-tridecanoyl, iso-C14)  (cytosol)
   Genes: 0000000.0.peg.1230 [g190]

207. Lysophospholipase L2 (2-acylglycerophosphoethanolamine, n-C16:0), EC 3.1.1.5
   2-Acyl-sn-glycero-3-phosphoethanolamine (n-C16:0) + H2O -> sn-Glycero-3-phosphoethanolamine + H+ + Hexadecanoate (n-C16:0)  (cytosol)
   Genes: 0000000.0.peg.1538 [g404]

208. Lysophospholipase L2 (2-acylglycerophosphoethanolamine, n-C18:0), EC 3.1.1.5
   2-Acyl-sn-glycero-3-phosphoethanolamine (n-C18:0) + H2O -> sn-Glycero-3-phosphoethanolamine + H+ + octadecanoate (n-C18:0)  (cytosol)
   Genes: 0000000.0.peg.1538 [g404]

Subsystem: Glycerophospholipid metabolism